Purine catabolism in Streptococcus mutans SA41
Subsystem of AGORA2 Streptococcus mutans SA41, a genome-scale metabolic model of Streptococcus mutans SA41, version 2.01. It holds 17 reactions and 20 genes.

1. 5aizc decarboxylase, EC 4.1.1.21
   5-amino-1-(5-phospho-D-ribosyl)imidazole-4-carboxylate + proton -> 5-amino-1-(5-phospho-D-ribosyl)imidazole + Carbon dioxide  (cytosol)
   Genes: (SMU104_RS09065 and SMU104_RS09070) or SMU104_RS09065 or SMU104_RS09070

2. 5-Hydroxyisourate amidohydrolase
   5-Hydroxyisourate + Water <-> 5-Hydroxy-2-oxo-4-ureido-2,5-dihydro-1H-imidazole-5-carboxylate + proton  (cytosol)
   Genes: WP_002263270.1 or SMU104_RS01260

3. Adenosine Deaminase, EC 3.5.4.4
   Adenosine + Water + proton -> Inosine + Ammonium  (cytosol)
   Genes: SMU104_RS03100 or WP_002267283.1

4. Purine-Nucleoside Phosphorylase (Inosine), EC 2.4.2.1, 2.4.2.15
   Inosine + hydrogenphosphate <-> Hypoxanthine + alpha-D-Ribose 1-phosphate  (cytosol)
   Genes: (SMU104_RS01580 or SMU104_RS01570 or SMU104_RS0109535) or (deoD or WP_002267459.1 or WP_002267072.1)

5. Purine-Nucleoside Phosphorylase (Deoxyinosine), EC 2.4.2.1, 2.4.2.4
   Deoxyinosine + hydrogenphosphate <-> 2-Deoxy-D-ribose 1-phosphate + Hypoxanthine  (cytosol)
   Genes: (SMU104_RS01580 or SMU104_RS01570 or SMU104_RS0109535) or (WP_002267459.1 or WP_002267072.1 or deoD)

6. Purine-Nucleoside Phosphorylase (Deoxyadenosine), EC 2.4.2.1
   2-deoxyadenosine + hydrogenphosphate <-> 2-Deoxy-D-ribose 1-phosphate + Adenine  (cytosol)
   Genes: (SMU104_RS0109535 or SMU104_RS01570 or SMU104_RS01580) or (deoD or WP_002267072.1 or WP_002267459.1)

7. Purine-Nucleoside Phosphorylase (Deoxyguanosine), EC 2.4.2.1, 2.4.2.4
   Deoxyguanosine + hydrogenphosphate <-> 2-Deoxy-D-ribose 1-phosphate + Guanine  (cytosol)
   Genes: (SMU104_RS01580 or SMU104_RS0109535 or SMU104_RS01570) or (WP_002267459.1 or WP_002267072.1 or deoD)

8. Guanine Deaminase, EC 3.5.4.3
   Guanine + Water + proton -> Ammonium + Xanthine  (cytosol)
   Genes: WP_002267283.1 or SMU104_RS03100

9. Xanthine hydrolysis
   Water + Xanthine <-> 5-Ureido-4-imidazole carboxylate + proton  (cytosol)
   Genes: SMU104_RS01240

10. 5-Ureido-4-imidazole carboxylate hydrolase
   5-Ureido-4-imidazole carboxylate + Water + 2 proton <-> 4-Amino-5-imidazolecarboxylic acid + Carbon dioxide + Ammonium  (cytosol)
   Genes: SMU104_RS05545 or WP_002267003.1

11. Xanthine phosphoribosyltransferase, reversible, EC 2.4.2.22, 2.4.2.8
   Diphosphate + Xanthosine 5-phosphate <-> 5-Phospho-alpha-D-ribose 1-diphosphate + Xanthine  (cytosol)
   Genes: SMU104_RS02975 or hpt

12. Purine-Nucleoside Phosphorylase (Guanosine), EC 2.4.2.1, 2.4.2.15
   Guanosine + hydrogenphosphate <-> Guanine + alpha-D-Ribose 1-phosphate  (cytosol)
   Genes: (SMU104_RS0109535 or SMU104_RS01570 or SMU104_RS01580) or (deoD or WP_002267072.1 or WP_002267459.1)

13. Purine nucleoside:orthophosphate ribosyltransferase
   Nebularine + hydrogenphosphate <-> Purine + alpha-D-Ribose 1-phosphate  (cytosol)
   Genes: deoD or WP_002267072.1 or WP_002267459.1

14. Urate-3-ribonucleoside:orthophosphate D-ribosyltransferase
   hydrogenphosphate + Urate-3-ribonucleoside <-> alpha-D-Ribose 1-phosphate + Urate  (cytosol)
   Genes: SMU104_RS07910 or WP_002266783.1

15. N-Formiminoglycine hydroxylase
   N-Formimidoylglycine <-> 4-Imidazolone + Water + proton  (cytosol)
   Genes: SMU104_RS01240

16. 5-Nucleotidase (IMP), EC 3.1.3.5, 3.1.3.99
   Water + IMP -> Inosine + hydrogenphosphate  (cytosol)
   Genes: SMU104_RS01265

17. Ureidoglycine aminohydrolase, EC 3.5.3.26
   Water + Ureidoglycine <-> Ammonium + (-)-Ureidoglycolate  (cytosol)
   Genes: WP_002267003.1 or SMU104_RS05545